Pyrimidine metabolism in Saccharomyces cerevisiae
Subsystem of Lahtvee2016 - Automatically generated model for S. cerevisiae - etoh60_2 (BioModels MODEL1511100007), a genome-scale metabolic model of Saccharomyces cerevisiae. It holds 23 reactions.

1. Cytidine deaminase (r0442), EC 3.5.4.5
   cytidine + H2O → uridine + NH3  (cytosol)

2. Cytidine deaminase (CDD1_2_OLD), EC 3.5.4.5
   deoxycytidine + H2O → deoxyuridine + NH3  (cytosol)

3. Purine nucleoside phosphorylase (PNP1_1_OLD), EC 2.4.2.1
   deoxyuridine + phosphate ⇌ uracil + 2-deoxyribose 1-phosphate  (cytosol)

4. Purine nucleoside phosphorylase (r0407), EC 2.4.2.1
   thymidine + phosphate ⇌ 2-deoxyribose 1-phosphate + thymine  (cytosol)

5. Uracil phosphoribosyltransferase (r0415), EC 2.4.2.9
   uracil + 5-phospho-alpha-D-ribose 1-diphosphate → UMP + diphosphate  (cytosol)

6. Uridylate kinase (r0414), EC 2.7.4.-
   ATP + UMP ⇌ ADP + UDP  (cytosol)

7. Thymidine (deoxyuridine) kinase (U15__OLD), EC 2.7.1.21
   ATP + deoxyuridine → ADP + dUMP  (cytosol)

8. Thymidylate synthase (r0420), EC 2.1.1.45
   5,10-methylenetetrahydrofolate + dUMP → dTMP + dihydrofolate  (cytosol)

9. Thymidylate kinase (r0437), EC 2.7.4.9
   dTMP + ATP ⇌ ADP + dTDP  (cytosol)

10. Deoxyuridine 5'-triphosphate nucleotidohydrolase (r0448), EC 3.6.1.23
   dUTP + H2O → dUMP + diphosphate  (cytosol)

11. Cytosine deaminase (r0449), EC 3.5.4.1
   cytosine + H2O → uracil + NH3  (cytosol)

12. Thioredoxin reductase 1 (TRR1_OLD), EC 1.8.1.9
   NADPH + oxidized thioredoxin → NADP(+) + reduced thioredoxin  (cytosol)

13. Thymidine (deoxyuridine) kinase (U16__OLD), EC 2.7.1.21
   thymidine + ATP → dTMP + ADP  (cytosol)

14. Cytidylate kinase (r0438), EC 2.7.4.14
   ATP + dCMP ⇌ ADP + dCDP  (cytosol)

15. Cytidylate kinase (r0439), EC 2.7.4.14
   ATP + CMP ⇌ ADP + CDP  (cytosol)

16. CTP synthase 1 (r0421), EC 6.3.4.2
   ATP + L-glutamine + UTP + H2O → ADP + L-glutamate + CTP + phosphate  (cytosol)

17. Aspartate carbamoyltransferase (r0409), EC 2.1.3.2
   L-aspartate + carbamoyl phosphate → N-carbamoyl-L-aspartate + phosphate  (cytosol)

18. Dihydroorotase (r0410), EC 3.5.2.3
   N-carbamoyl-L-aspartate ⇌ (S)-dihydroorotate + H2O  (cytosol)

19. Dihydroorotate dehydrogenase (URA1_OLD), EC 1.3.3.1
   (S)-dihydroorotate + O2 ⇌ orotate + hydrogen peroxide  (cytosol)

20. Orotate phosphoribosyltransferase 2 (r0412), EC 2.4.2.10
   5-phospho-alpha-D-ribose 1-diphosphate + orotate ⇌ orotidine 5'-phosphate + diphosphate  (cytosol)

21. Orotidine 5'-phosphate decarboxylase (r0413), EC 4.1.1.23
   orotidine 5'-phosphate → UMP + CO2  (cytosol)

22. Dihydroorotate dehydrogenase (PYRD_OLD), EC 1.3.3.1
   ubiquinone-9 [mitochondria] + (S)-dihydroorotate [cytosol] ⇌ orotate [cytosol] + ubiquinol-9 [mitochondria]

23. CTP synthase 1 (r0422), EC 6.3.4.2
   ATP + UTP + NH3 → ADP + CTP + phosphate  (cytosol)